One subsystem of Results_151012_glucose_0.25_iMM904_NADcorrected_1127_FTHFLm (tlawrence3/Tasmanian-Devil), a genome-scale metabolic model of Saccharomyces cerevisiae S288C: 6 reactions and 9 genes.
The model file names no subsystems; reactions are grouped by the subsystem or pathway that their identifiers have in BiGG, VMH, KEGG or MetaCyc, so a group may be only a fragment of its pathway.

reaction | equation | compartment | EC | gene rule | PMID
Cysteine synthase | O Acetyl L serine + Hydrogen_sulfide => Acetate + L_Cysteine + H | cytosol | 2.5.1.47, 2.5.1.65 | MCY1 [YGR012W] | -
Sulfate adenylyltransferase  ADP | ADP + H + Sulfate <=> Adenosine 5 phosphosulfate + Phosphate | cytosol | 2.7.7.5 | APA1 [YCL050C] | -
Adenylyl-sulfate kinase | Adenosine 5 phosphosulfate + ATP => ADP + H + 3 Phosphoadenylyl sulfate | cytosol | 2.7.1.25 | MET14 [YKL001C] | -
Phosphoadenylyl-sulfate reductase (thioredoxin) | 3 Phosphoadenylyl sulfate + Reduced_thioredoxin => 2 H + Adenosine 3 5 bisphosphate + Sulfite + Oxidized_thioredoxin | cytosol | 1.8.4.8 | (MET16 [YPR167C] and TRX1 [YLR043C]) or (MET16 [YPR167C] and TRX2 [YGR209C]) | -
3',5'-bisphosphate nucleotidase | H2O + Adenosine 3 5 bisphosphate => AMP + Phosphate | cytosol | 3.1.3.7, 3.1.3.97 | MET22 [YOL064C] | -
Sulfite reductase (NADPH2) | 3 H2O + Hydrogen_sulfide + 3 NADP+ <=> 5 H + 3 Nicotinamide adenine dinucleotide phosphate reduced + Sulfite | cytosol | 1.8.1.2 | MET10 [YFR030W] or MET5 [YJR137C] | -

Subsystem: Cysteine Metabolism